One subsystem of KBase model GCF_001729485.1, a genome-scale metabolic model of Streptomyces lydicus: 40 reactions and 63 genes.
The model file names no subsystems; reactions are grouped by the subsystem or pathway that their identifiers have in BiGG, VMH, KEGG or MetaCyc, so a group may be only a fragment of its pathway.

1. D-glucosamine transport via PEP:Pyr PTS
   Phosphoenolpyruvate [cytosol] + GLUM [extracellular space] ⇌ Pyruvate [cytosol] + D-Glucosamine phosphate [cytosol]
   Genes: SL103_RS13710

2. D-fructose transport via PEP:Pyr PTS
   Phosphoenolpyruvate [cytosol] + D-Fructose [extracellular space] ⇌ Pyruvate [cytosol] + D-fructose-1-phosphate [cytosol]
   Genes: SL103_RS13710 and SL103_RS03200

3. mannitol transport via PEP:Pyr PTS
   Phosphoenolpyruvate [cytosol] + D-Mannitol [extracellular space] ⇌ Pyruvate [cytosol] + D-mannitol-1-phosphate [cytosol]
   Genes: SL103_RS13710

4. maltose transport via PEP:Pyr PTS
   Phosphoenolpyruvate [cytosol] + Maltose [extracellular space] ⇌ Pyruvate [cytosol] + maltose-6-phosphate [cytosol]
   Genes: SL103_RS13710

5. sucrose transport via PEP:Pyr PTS
   Phosphoenolpyruvate [cytosol] + Sucrose [extracellular space] ⇌ Pyruvate [cytosol] + 6-Phosphosucrose [cytosol]
   Genes: SL103_RS13710

6. Galactitol transport via PEP:Pyr PTS
   Phosphoenolpyruvate [cytosol] + Dulcose [extracellular space] ⇌ Pyruvate [cytosol] + Galactitol 1-phosphate [cytosol]
   Genes: SL103_RS13710

7. N-Acetyl-D-glucosamine transport via PEP:Pyr PTS
   Phosphoenolpyruvate [cytosol] + N-Acetyl-D-glucosamine [extracellular space] ⇌ Pyruvate [cytosol] + N-Acetyl-D-glucosamine 6-phosphate [cytosol]
   Genes: SL103_RS13710 and SL103_RS04785 and SL103_RS04790

8. arbutin transport via PEP:Pyr PTS
   Phosphoenolpyruvate [cytosol] + Ursin [extracellular space] ⇌ Pyruvate [cytosol] + Arbutin-6P [cytosol]
   Genes: SL103_RS13710

9. D-sorbitol transport via PEP:Pyr PTS
   Phosphoenolpyruvate [cytosol] + Sorbitol [extracellular space] ⇌ Pyruvate [cytosol] + Sorbitol 6-phosphate [cytosol]
   Genes: SL103_RS13710

10. D-mannose transport via PEP:Pyr PTS
   Phosphoenolpyruvate [cytosol] + D-Mannose [extracellular space] ⇌ Pyruvate [cytosol] + D-mannose-6-phosphate [cytosol]
   Genes: SL103_RS13710 and SL103_RS04230

11. D-glucose transport via PEP:Pyr PTS
   D-Glucose [extracellular space] + Phosphoenolpyruvate [cytosol] ⇌ Pyruvate [cytosol] + D-glucose-6-phosphate [cytosol]
   Genes: SL103_RS13710

12. trehalose transport via PEP:Pyr PTS
   Phosphoenolpyruvate [cytosol] + TRHL [extracellular space] ⇌ Pyruvate [cytosol] + Trehalose 6-phosphate [cytosol]
   Genes: SL103_RS13710

13. ATP phosphohydrolase (glycerol-3-phosphate-importing), EC 3.6.3.20, 7.6.2.j
   H2O [cytosol] + ATP [cytosol] + Glycerol-3-phosphate [extracellular space] → ADP [cytosol] + Phosphate [cytosol] + H+ [cytosol] + Glycerol-3-phosphate [cytosol]
   Genes: SL103_RS19080 or SL103_RS05820

14. Na+/glutamate symport
   L-Glutamate [extracellular space] + Na+ [extracellular space] ⇌ L-Glutamate [cytosol] + Na+ [cytosol]
   Genes: SL103_RS01705

15. nonpolar-amino-acid-transporting ATPase, EC 3.6.3.22
   H2O [cytosol] + ATP [cytosol] + L-Leucine [extracellular space] → ADP [cytosol] + Phosphate [cytosol] + H+ [cytosol] + L-Leucine [cytosol]
   Genes: SL103_RS09285 or SL103_RS09295 or SL103_RS09290 or SL103_RS09300 or (SL103_RS09305 and SL103_RS33585)

16. D-gluconate transport via proton symport, reversible
   H+ [extracellular space] + GLCN [extracellular space] ⇌ H+ [cytosol] + GLCN [cytosol]
   Genes: SL103_RS15785

17. arginine/ornithine antiporter
   L-Arginine [extracellular space] + Ornithine [cytosol] ⇌ L-Arginine [cytosol] + Ornithine [extracellular space]
   Genes: SL103_RS05080 and SL103_RS14955

18. nonpolar-amino-acid-transporting ATPase, EC 3.6.3.22
   H2O [cytosol] + ATP [cytosol] + L-Methionine [extracellular space] → ADP [cytosol] + Phosphate [cytosol] + L-Methionine [cytosol] + H+ [cytosol]
   Genes: SL103_RS11720 and SL103_RS11715

19. ethanesulfonate transport via ABC system
   H2O [cytosol] + ATP [cytosol] + ethanesulfonate [extracellular space] → ADP [cytosol] + Phosphate [cytosol] + H+ [cytosol] + ethanesulfonate [cytosol]
   Genes: SL103_RS22685 and SL103_RS29790 and SL103_RS22675 and SL103_RS22680

20. ATP phosphohydrolase (taurine-importing), EC 3.6.3.36, 3.A.1.17.-
   H2O [cytosol] + ATP [cytosol] + Taurine [extracellular space] → ADP [cytosol] + Phosphate [cytosol] + H+ [cytosol] + Taurine [cytosol]
   Genes: (SL103_RS22685 and SL103_RS22680 and SL103_RS22675 and SL103_RS29790) or SL103_RS14905 or SL103_RS16920

21. spermidine transport via ABC system, EC 3.6.3.31
   H2O [cytosol] + ATP [cytosol] + Spermidine [extracellular space] → ADP [cytosol] + Phosphate [cytosol] + H+ [cytosol] + Spermidine [cytosol]
   Genes: SL103_RS27675 and SL103_RS27670 and SL103_RS27665

22. D-methionine transport via ABC system, EC 7.4.2.j
   H2O [cytosol] + ATP [cytosol] + D-Methionine [extracellular space] → ADP [cytosol] + Phosphate [cytosol] + H+ [cytosol] + D-Methionine [cytosol]
   Genes: SL103_RS11720 and SL103_RS11715

23. putrescine transport via ABC system, EC 3.6.3.31
   H2O [cytosol] + ATP [cytosol] + Putrescine [extracellular space] → ADP [cytosol] + Phosphate [cytosol] + H+ [cytosol] + Putrescine [cytosol]
   Genes: SL103_RS27675 and SL103_RS27670 and SL103_RS27665

24. L-arabinose transport via ABC system
   H2O [cytosol] + ATP [cytosol] + L-Arabinose [extracellular space] → ADP [cytosol] + Phosphate [cytosol] + H+ [cytosol] + L-Arabinose [cytosol]
   Genes: (SL103_RS26220 and SL103_RS26215) or (SL103_RS15165 and SL103_RS16270) or SL103_RS16265 or SL103_RS16260

25. ATP phosphohydrolase (disaccharide-importing), EC 3.6.3.18
   H2O [cytosol] + ATP [cytosol] + Amylotriose [extracellular space] → ADP [cytosol] + Phosphate [cytosol] + H+ [cytosol] + Amylotriose [cytosol]
   Genes: SL103_RS19090 and SL103_RS08045 and SL103_RS08050 and SL103_RS08040 and SL103_RS21260 and SL103_RS19085 and SL103_RS09915 and SL103_RS21255 and SL103_RS19095

26. Maltose-ABC transport, EC 3.6.3.18, 3.6.3.19, 3.A.1.1.-
   H2O [cytosol] + ATP [cytosol] + Maltose [extracellular space] → ADP [cytosol] + Phosphate [cytosol] + H+ [cytosol] + Maltose [cytosol]
   Genes: (SL103_RS26220 and SL103_RS26215) or (SL103_RS19090 and SL103_RS08045 and SL103_RS08050 and SL103_RS08040 and SL103_RS21260 and SL103_RS19085 and SL103_RS09915 and SL103_RS21255 and SL103_RS19095)

27. Isethionate transport via ABC system
   H2O [cytosol] + ATP [cytosol] + Isethionate [extracellular space] → ADP [cytosol] + Phosphate [cytosol] + H+ [cytosol] + Isethionate [cytosol]
   Genes: SL103_RS22685 and SL103_RS22680 and SL103_RS22675 and SL103_RS29790

28. butanesulfonate transport via ABC system
   H2O [cytosol] + ATP [cytosol] + butanesulfonate [extracellular space] → ADP [cytosol] + Phosphate [cytosol] + H+ [cytosol] + butanesulfonate [cytosol]
   Genes: SL103_RS22685 and SL103_RS29790 and SL103_RS22675 and SL103_RS22680

29. Glycine betaine transport via ABC system, EC 3.A.1.12.-
   H2O [cytosol] + ATP [cytosol] + BET [extracellular space] → ADP [cytosol] + Phosphate [cytosol] + H+ [cytosol] + BET [cytosol]
   Genes: (SL103_RS31565 and SL103_RS31570) or (SL103_RS33355 and SL103_RS04665 and SL103_RS03945 and SL103_RS11395 and SL103_RS00490) or (SL103_RS03930 and SL103_RS33340) or SL103_RS31570 or (SL103_RS03935 and SL103_RS33345 and SL103_RS00480)

30. nonpolar-amino-acid-transporting ATPase, EC 3.6.3.22
   H2O [cytosol] + ATP [cytosol] + L-Proline [extracellular space] → ADP [cytosol] + Phosphate [cytosol] + H+ [cytosol] + L-Proline [cytosol]
   Genes: (SL103_RS33355 and SL103_RS04665 and SL103_RS03945 and SL103_RS11395 and SL103_RS00490) or (SL103_RS03930 and SL103_RS33340)

31. monosaccharide-transporting ATPase, EC 3.6.3.17
   H2O [cytosol] + ATP [cytosol] + D-Ribose [extracellular space] → ADP [cytosol] + Phosphate [cytosol] + H+ [cytosol] + D-Ribose [cytosol]
   Genes: SL103_RS15760 and SL103_RS06890 and SL103_RS11170 and SL103_RS06885

32. Crotono-betaine ABC transport
   H2O [cytosol] + ATP [cytosol] + crotonobetaine [extracellular space] → ADP [cytosol] + Phosphate [cytosol] + H+ [cytosol] + crotonobetaine [cytosol]
   Genes: SL103_RS31565 and SL103_RS31570

33. sulfoacetate transport via ABC system
   H2O [cytosol] + ATP [cytosol] + Sulfoacetate [extracellular space] → ADP [cytosol] + Phosphate [cytosol] + H+ [cytosol] + Sulfoacetate [cytosol]
   Genes: SL103_RS22685 and SL103_RS29790 and SL103_RS22675 and SL103_RS22680

34. maltohexaose transport via ABC system
   H2O [cytosol] + ATP [cytosol] + Maltohexaose [extracellular space] → ADP [cytosol] + Phosphate [cytosol] + H+ [cytosol] + Maltohexaose [cytosol]
   Genes: (SL103_RS19090 and SL103_RS08045 and SL103_RS21255) or (SL103_RS21260 and SL103_RS19095 and SL103_RS08050) or (SL103_RS09915 and SL103_RS08040 and SL103_RS19085)

35. nonpolar-amino-acid-transporting ATPase, EC 3.6.3.22
   H2O [cytosol] + ATP [cytosol] + L-Isoleucine [extracellular space] → ADP [cytosol] + Phosphate [cytosol] + H+ [cytosol] + L-Isoleucine [cytosol]
   Genes: SL103_RS09285 or SL103_RS09295 or SL103_RS09290 or SL103_RS09300

36. methanesulfonate transport via ABC system
   H2O [cytosol] + ATP [cytosol] + methanesulfonate [extracellular space] → ADP [cytosol] + Phosphate [cytosol] + H+ [cytosol] + methanesulfonate [cytosol]
   Genes: SL103_RS22685 and SL103_RS22680 and SL103_RS22675 and SL103_RS29790

37. nonpolar-amino-acid-transporting ATPase, EC 3.6.3.22
   H2O [cytosol] + ATP [cytosol] + L-Valine [extracellular space] → ADP [cytosol] + Phosphate [cytosol] + H+ [cytosol] + L-Valine [cytosol]
   Genes: SL103_RS09285 or SL103_RS09295 or SL103_RS09290 or SL103_RS09300

38. thiamine transport via ABC system, EC 7.6.2.p
   H2O [cytosol] + ATP [cytosol] + Thiamin [extracellular space] → ADP [cytosol] + Phosphate [cytosol] + H+ [cytosol] + Thiamin [cytosol]
   Genes: SL103_RS27765 and SL103_RS27760 and SL103_RS27755 and SL103_RS07680

39. D-Glucose-ABC transport, EC 7.5.2.-
   H2O [cytosol] + ATP [cytosol] + D-Glucose [extracellular space] → ADP [cytosol] + Phosphate [cytosol] + D-Glucose [cytosol] + H+ [cytosol]
   Genes: SL103_RS26220 and SL103_RS26215

40. manganese transport in via proton symport, EC 2.A.55.-.-
   Mn2+ [extracellular space] + H+ [extracellular space] → Mn2+ [cytosol] + H+ [cytosol]

Subsystem: Transport, Inner Membrane